Recon3D (draeger-lab/ModelPolisher): Vitamin E metabolism
Organism: Homo sapiens
5 reactions.

reaction | equation | compartment | EC | gene rule | PMID
RE2327 | Ubiquinone-10 + Alpha-Tocopheryl Hydroquinone <-> Ubiquinol-10 + Alpha-Tocopheryl Quinone | cytosol | 1.14.99.10 | - | 9223282
HMR 6500 | Ubiquinone-10 [mitochondrion] + Alpha-Tocopheryl Hydroquinone [cytosol] <-> Ubiquinol-10 [mitochondrion] + Alpha-Tocopheryl Quinone [cytosol] | several | 2.6.1.1, 2.6.1.7 | - | 9223282
RE2705 | Nitrite + Gama-Tocopheroxyl Radical <-> 5-Nitro-Gama-Tocopherol | cytosol | - | - | 11890747, 9789014
HMR 6456 | Proton + Gama-Tocopheroxyl Radical <-> (+)-Gama-Tocopherol | cytosol | 2.6.1.1 | - | 9789014
RE2948 | Proton + (+)-Gama-Tocopherol + Peroxynitrite -> Water + 5-Nitro-Gama-Tocopherol | cytosol | - | - | 11890747